Recon3D (esig626/Metabolic_Networks): Pyrimidine catabolism
Organism: Homo sapiens
35 reactions and 29 genes.

- Pyruvate + D-3-Amino-Isobutanoate <-> 2-Methyl-3-Oxopropanoate + L-Alanine in the mitochondrion. D-3-Amino-Isobutanoate:Pyruvate Aminotransferase, Mitochondrial (EC 2.6.1.40), encoded by AGXT2. PMID 5773299.
- 2-Oxoglutarate + D-3-Amino-Isobutanoate <-> 2-Methyl-3-Oxopropanoate + L-Glutamate in the mitochondrion. (R)-3-Amino-2-Methylpropanoate:2-Oxoglutarate Aminotransferase (EC 2.6.1.22), encoded by ABAT. PMID 5773299.
- Water + 5,6-Dihydrouracil -> Proton + N-Carbamoyl-Beta-Alaninate in the cytosol. Dihydropyrimidinase (5, 6-Dihydrouracil) (EC 3.5.2.2), encoded by DPYS or DPYSL3 or DPYSL2. PMID 8973361.
- Water + 2 Proton + N-Carbamoyl-Beta-Alaninate -> Ammonium + Carbon Dioxide + Beta-Alanine in the cytosol. B-Ureidopropionase (EC 3.5.1.6), encoded by UPB1. PMID 10542323, 12450676.
- Nicotinamide Adenine Dinucleotide Phosphate + 5,6-Dihydrouracil <-> Proton + Nicotinamide Adenine Dinucleotide Phosphate - Reduced + Uracil in the cytosol. Dihydrouracil Dehydrogenase (NADP) (EC 1.3.1.2), encoded by DPYD. PMID 1512248, 8221682. _01-26-05 IT based on Lu et al., JBC,1992,24,17102-17109
- Orthophosphate + Uridine <-> Uracil + Alpha-D-Ribose 1-Phosphate in the cytosol. Pyrimidine-Nucleoside Phosphorylase (Uracil) (EC 2.4.2.2), encoded by UPP1 or UPP2 or UPP1. PMID 11278417, 12084455, 12849978, 7488099. JLR- added reversible form of PYNP2
- Water + Uridine-5'-Monophosphate -> Orthophosphate + Uridine in the lysosome. 5'-Nucleotidase (UMP), Lysosomal (EC 3.1.3.5), encoded by ACP2 or ACP3 or ACP6 or ACP5. Wide specificity for 5'-nucleotides Also see EC 3.1.3.31 IT
- Water + Deoxycytidylic Acid -> Orthophosphate + Deoxycytidine in the lysosome. 5'-Nucleotidase (dCMP), Lysosomal (EC 3.1.3.5), encoded by ACP2 or ACP3 or ACP6 or ACP5. Wide specificity for 5'-nucleotides Also see EC 3.1.3.31 IT
- Water + Cytidine 5'-Monophosphate -> Orthophosphate + Cytidine in the lysosome. 5'-Nucleotidase (CMP), Lysosomal (EC 3.1.3.5), encoded by ACP2 or ACP3 or ACP6 or ACP5. Wide specificity for 5'-nucleotides Also see EC 3.1.3.31 IT
- Water + Deoxythymidine-5'-Phosphate -> Orthophosphate + Thymidine in the lysosome. 5'-Nucleotidase (dTMP), Lysosomal (EC 3.1.3.5), encoded by ACP2 or ACP3 or ACP6 or ACP5. Wide specificity for 5'-nucleotides Also see EC 3.1.3.31 IT
- Water + Cytidine-5'-Triphosphate <-> Proton + Orthophosphate + Cytidine-5'-DIphosphate in the extracellular space. CTP Diphosphohydrolase (EC 3.6.1.5), encoded by ENTPD1 or ENTPD3 or ENTPD8. PMID 15652174, 16752921, 17095758.
- Water + Cytidine-5'-DIphosphate <-> Proton + Orthophosphate + Cytidine 5'-Monophosphate in the extracellular space. CDP Diphosphohydrolase (EC 3.6.1.5), encoded by ENTPD1 or ENTPD3 or ENTPD8. PMID 15652174, 16752921, 17095758.
- Water + Uridine-5'-TrIphosphate -> Proton + Uridine-5'-Monophosphate + Diphosphate in the extracellular space. Uridine Triphosphate Pyrophosphohydrolase (EC 3.6.1.19), encoded by ITPA. PMID 15652174, 16752921, 17095758.
- Nicotinamide Adenine Dinucleotide + 5,6-Dihydrouracil -> Proton + Nicotinamide Adenine Dinucleotide - Reduced + Uracil in the cytosol. 5, 6-Dihydrouracil:NAD+ Oxidoreductase (EC 1.3.1.1), no gene assigned. PMID 1260500.
- Proton + Nicotinamide Adenine Dinucleotide - Reduced + Thymine -> Nicotinamide Adenine Dinucleotide + 5,6-Dihydrothymine in the mitochondrion. 5, 6-Dihydrothymine:NAD+ Oxidoreductase (EC 1.3.1.1), no gene assigned. PMID 1260500, 8615641.
- Water + Deoxyguanosine-5'-Triphosphate <-> Proton + Dgmp + Diphosphate in the extracellular space. 2-Deoxyguanosine 5-Triphosphate Pyrophosphohydrolase (EC 3.6.1.19), encoded by ITPA. PMID 15652174, 16752921, 17095758.
- Water + Deoxythymidine-5'-Triphosphate <-> Proton + Orthophosphate + Deoxythymidine-5'-Diphosphate in the extracellular space. DTTP Nucleotidohydrolase (EC 3.6.1.39), encoded by ENTPD1 or ENTPD3 or ENTPD8. PMID 1320895, 6097526, 6297538.
- Water + Deoxythymidine-5'-Diphosphate <-> Proton + Orthophosphate + Deoxythymidine-5'-Phosphate in the extracellular space. DTDP Diphosphohydrolase (EC 3.6.1.5), encoded by ENTPD1 or ENTPD3 or ENTPD8. PMID 15652174, 16752921, 17095758.
- Water + Deoxyuridine-5'-Triphosphate -> Proton + Diphosphate + Deoxyuridine-5'-Monophosphate in the cytosol. DUTP Diphosphatase (EC 3.6.1.-, 3.6.1.23, 3.6.1.9), no gene assigned.
- Water + Deoxyuridine-5'-Monophosphate -> Orthophosphate + Deoxyuridine in the cytosol. 5'-Nucleotidase (dUMP) (EC 3.1.3.5), encoded by NT5C or NT5C3A. PMID 10899995. Wide specificity for 5'-nucleotides Also see EC 3.1.3.31
- Water + Proton + Deoxycytidylic Acid <-> Ammonium + Deoxyuridine-5'-Monophosphate in the cytosol. DCMP Deaminase (EC 3.5.4.12), encoded by DCTD. PMID 7642519, 7685356.
- Water + Uridine-5'-Monophosphate -> Orthophosphate + Uridine in the cytosol. 5'-Nucleotidase (UMP) (EC 3.1.3.5), encoded by NT5C3A. PMID 11795870. Wide specificity for 5'-nucleotides Also see EC 3.1.3.31
- Water + Cytidine 5'-Monophosphate -> Orthophosphate + Cytidine in the cytosol. 5'-Nucleotidase (CMP) (EC 3.1.3.5), encoded by NT5C3A or NT5C2 or NT5C1A or NT5C or NT5E or NT5C1B. PMID 11795870. Wide specificity for 5'-nucleotides Also see EC 3.1.3.31
- Water + Proton + Cytidine -> Ammonium + Uridine in the cytosol. Cytidine Deaminase (EC 3.5.4.5), encoded by CDA or AICDA. PMID 14744791, 15087440, 7923172, 8001985, 8422236.
- Water + Deoxythymidine-5'-Phosphate -> Orthophosphate + Thymidine in the cytosol. 5'-Nucleotidase (dTMP) (EC 3.1.3.5), encoded by NT5C or NT5C2 or NT5C1A or NT5C3A or NT5E or NT5C1B. PMID 4291247. Wide specificity for 5'-nucleotides Also see EC 3.1.3.31. Not clear whether it is cytosolic but enzymes in this metabolism often are
- Orthophosphate + Thymidine <-> 2-Deoxy-D-Ribose 1-Phosphate + Thymine in the cytosol. Thymidine Phosphorylase (EC 2.4.2.4), encoded by TYMP. PMID 7028324, 718961, 9693094.
- Water + 2-Deoxy-D-Ribose 1-Phosphate -> Orthophosphate + 2-Deoxy-D-Ribose in the cytosol. 2-Deoxy-D-Ribose 1-Phosphate Phosphorylase (EC 3.1.3.10), no gene assigned. PMID 9693094.
- Nicotinamide Adenine Dinucleotide Phosphate + 5,6-Dihydrothymine <-> Proton + Nicotinamide Adenine Dinucleotide Phosphate - Reduced + Thymine in the cytosol. Dihydrothymin Dehydrogenase (NADP) (EC 1.3.1.2), encoded by DPYD. PMID 1512248, 8221682. _01-26-05 IT based on Lu et al., JBC,1992,24,17102-17109
- Proton + Nicotinamide Adenine Dinucleotide - Reduced + Thymine -> Nicotinamide Adenine Dinucleotide + 5,6-Dihydrothymine in the cytosol. 5, 6-Dihydrothymine:NAD+ Oxidoreductase (EC 1.3.1.1), no gene assigned. PMID 1260500, 8615641.
- Water + 5,6-Dihydrothymine -> Proton + 3-Ureidoisobutyrate in the cytosol. Dihydropyrimidinase (Dihydrothymine) (EC 3.5.2.2), encoded by DPYS. Also acts on dihydrothymine and hydantoin. Found not specific evidence in PubMed, but Dihydropyrimidinase is supposed to be in cytosol and catalyze this reaction. Old information
- Water + 2 Proton + 3-Ureidoisobutyrate -> Ammonium + Carbon Dioxide + D-3-Amino-Isobutanoate in the cytosol. Beta-Ureidopropionase (D-3-Amino-Isobutanoate Forming) (EC 3.5.1.6), encoded by UPB1. PMID 11508704, 5773299.
- Water + Proton + Cytosine -> Ammonium + Uracil in the cytosol. Cytosine Deaminase (EC 3.5.4.1), no gene assigned. JLR. Part of a famous suicide gene combination with 5-fluorocytosine
- Water + Proton + Deoxycytidine -> Ammonium + Deoxyuridine in the cytosol. Deoxycytidine Deaminase (EC 3.5.4.14), encoded by CDA or AICDA. PMID 14744791, 15087440, 7923172, 8001985, 8422236.
- Adenosine Triphosphate + Deoxycytidine -> Proton + Adenosine Diphosphate + Deoxycytidylic Acid in the cytosol. ATP:Deoxycitidine 5-Phosphotransferase (EC 2.7.1.74), encoded by DCK. PMID 12036920, 1657002, 213049, 8399394, 9342341, 9593124.
- Water + Deoxycytidylic Acid -> Orthophosphate + Deoxycytidine in the cytosol. 5'-Nucleotidase (dCMP) (EC 3.1.3.5), encoded by NT5C1B or NT5C or NT5C1B or GUCA1A or NT5C1A or NT5C3A or NT5E. PMID 11133996. Wide specificity for 5'-nucleotides Also see EC 3.1.3.31